Path2Models BMID000000142579: Pentose phosphate pathway
Organism: Taylorella asinigenitalis 14/45
12 reactions and 8 genes.
The model assigns no subsystems; reactions are grouped by the KEGG pathway of their KEGG reaction, so a group may be only a fragment of its pathway. Arrows are two-way because the pipeline did not curate directions.

reaction | equation | compartment | EC | gene rule | PMID
D-fructose-1,6-bisphosphate D-glyceraldehyde-3-phosphate-lyase (glycerone-phosphate-forming) | D-fructofuranose 1,6-bisphosphate(4-) ⇌ D-glyceraldehyde 3-phosphate + glycerone phosphate | intracellular | 4.1.2.13 | KUM_1064 | -
Sedoheptulose-7-phosphate:D-glyceraldehyde-3-phosphate glycolaldehyde transferase | sedoheptulose 7-phosphate(2-) + D-glyceraldehyde 3-phosphate ⇌ D-xylulose 5-phosphate(2-) + D-ribose 5-phosphate | intracellular | 2.2.1.1 | KUM_1060 | -
ATP:D-ribose-5-phosphate diphosphotransferase | H(+) + AMP + 5-phosphoribosyl diphosphate ⇌ ATP + D-ribose 5-phosphate | intracellular | 2.7.6.1 | KUM_1277 | -
D-ribose-5-phosphate aldose-ketose-isomerase | D-ribulose 5-phosphate(2-) ⇌ D-ribose 5-phosphate | intracellular | 5.3.1.20, 5.3.1.6 | KUM_0979 | -
D-Ribose 1,5-phosphomutase | alpha-D-ribose 1-phosphate(2-) ⇌ D-ribose 5-phosphate | intracellular | 5.4.2.2, 5.4.2.7 | KUM_1283 | -
D-Ribulose-5-phosphate 3-epimerase | D-xylulose 5-phosphate(2-) ⇌ D-ribulose 5-phosphate(2-) | intracellular | 5.1.3.1 | KUM_1370 | -
D-Fructose 6-phosphate:D-glyceraldehyde-3-phosphate glycolaldehyde transferase | D-xylulose 5-phosphate(2-) + D-erythrose 4-phosphate(2-) ⇌ D-glyceraldehyde 3-phosphate + beta-D-fructofuranose 6-phosphate(2-) | intracellular | 2.2.1.1 | KUM_1060 | -
D-Fructose-1,6-bisphosphate 1-phosphohydrolase | H2O + D-fructofuranose 1,6-bisphosphate(4-) ⇌ beta-D-fructofuranose 6-phosphate(2-) + phosphate | intracellular | 3.1.3.11 | KUM_1189 | -
alpha-D-Glucose 6-phosphate ketol-isomerase | beta-D-fructofuranose 6-phosphate(2-) ⇌ alpha-D-glucose 6-phosphate(2-) | intracellular | 5.3.1.9 | KUM_0656 | -
alpha-D-Glucose 6-phosphate ketol-isomerase | alpha-D-glucose 6-phosphate(2-) ⇌ beta-D-glucose 6-phosphate(2-) | intracellular | 5.1.3.15, 5.3.1.9 | KUM_0656 | -
ATP:D-fructose-6-phosphate 1-phosphotransferase | H(+) + D-fructofuranose 1,6-bisphosphate(4-) + ADP ⇌ ATP + beta-D-fructofuranose 6-phosphate(2-) | intracellular | 2.7.1.11 | KUM_1189 | -
ADP:D-fructose-6-phosphate 1-phosphotransferase | H(+) + AMP + D-fructofuranose 1,6-bisphosphate(4-) ⇌ ADP + beta-D-fructofuranose 6-phosphate(2-) | intracellular | 2.7.1.146 | KUM_1189 | -